model_aferrooxidans_tese (ruirnunes/MicrobialCommunity): Glyoxylate and dicarboxylate metabolism
Organism: an organism or community that the file does not name
22 reactions and 35 genes.

1. ATP + Acetate + CoA => AMP + Diphosphate + Acetyl-CoA, EC 6.2.1.1
   Acetate + CoA + ATP → Diphosphate + AMP + Acetyl-CoA  (cytoplasmic)
   Genes: Afer_1286 or Afer_1149 or Afer_1641

2. Acetyl-CoA + H2O + Oxaloacetate => Citrate + CoA, EC 2.3.3.3, 2.3.3.1
   Oxaloacetate + H2O + Acetyl-CoA → CoA + Citrate  (cytoplasmic)
   Genes: Afer_1835

3. Citrate <=> cis-Aconitate + H2O, EC 4.2.1.3
   Citrate ⇌ cis-Aconitate + H2O  (cytoplasmic)
   Genes: Afer_1408

4. Isocitrate <=> cis-Aconitate + H2O, EC 4.2.1.3
   Isocitrate ⇌ cis-Aconitate + H2O  (cytoplasmic)
   Genes: Afer_1408

5. 2 Acetyl-CoA <=> CoA + Acetoacetyl-CoA, EC 2.3.1.9, 2.3.1.16
   2 Acetyl-CoA ⇌ Acetoacetyl-CoA + CoA  (cytoplasmic)
   Genes: Afer_0106

6. Acetyl-CoA + H2O + Glyoxylate => (S)-Malate + CoA, EC 2.3.3.9
   Glyoxylate + H2O + Acetyl-CoA → (S)-Malate + CoA  (cytoplasmic)

7. NADH + Oxaloacetate + H+ <=> NAD+ + (S)-Malate, EC 1.1.1.37
   Oxaloacetate + NADH + H+ ⇌ (S)-Malate + NAD+  (cytoplasmic)
   Genes: Afer_1880

8. D-Glycerate + NAD+ <=> Hydroxypyruvate + NADH + H+, EC 1.1.1.81, 1.1.1.29, 1.1.1.26
   NAD+ + D-Glycerate ⇌ NADH + Hydroxypyruvate + H+  (cytoplasmic)

9. D-Glycerate + NADP+ <=> Hydroxypyruvate + NADPH + H+, EC 1.1.1.79, 1.1.1.81
   NADP+ + D-Glycerate ⇌ NADPH + Hydroxypyruvate + H+  (cytoplasmic)

10. Glycine + 2-Oxoglutarate <=> Glyoxylate + L-Glutamate, EC 2.6.1.44, 2.6.1.4
   Glycine + 2-Oxoglutarate ⇌ Glyoxylate + L-Glutamate  (cytoplasmic)

11. ATP + L-Glutamate + Ammonia => ADP + Orthophosphate + L-Glutamine, EC 6.3.1.2
   Ammonia + ATP + L-Glutamate → L-Glutamine + ADP + Orthophosphate  (cytoplasmic)
   Genes: Afer_1967 or Afer_0871 or Afer_0242 or Afer_0243

12. L-Glutamine + 2-Oxoglutarate + 2 Reduced ferredoxin + 2 H+ => 2 L-Glutamate + 2 Oxidized ferredoxin, EC 1.4.7.1
   L-Glutamine + 2 Reduced ferredoxin + 2-Oxoglutarate + 2 H+ → 2 Oxidized ferredoxin + 2 L-Glutamate  (cytoplasmic)
   Genes: Afer_1988

13. Isocitrate <=> Succinate + Glyoxylate, EC 4.1.3.1
   Isocitrate ⇌ Glyoxylate + Succinate  (cytoplasmic)

14. (R)-Methylmalonyl-CoA <=> Succinyl-CoA, EC 5.4.99.2
   (R)-Methylmalonyl-CoA ⇌ Succinyl-CoA  (cytoplasmic)
   Genes: Afer_0726 or Afer_0223 or (Afer_0223 and Afer_1791) or Afer_1791 or (Afer_0726 and Afer_0223)

15. 2 Hydrogen peroxide => Oxygen + 2 H2O, EC 1.11.1.21, 1.11.1.6
   2 Hydrogen peroxide → Oxygen + 2 H2O  (cytoplasmic)
   Genes: Afer_0295

16. (R)-Methylmalonyl-CoA <=> (S)-Methylmalonyl-CoA, EC 5.1.99.1
   (R)-Methylmalonyl-CoA ⇌ (S)-Methylmalonyl-CoA  (cytoplasmic)
   Genes: Afer_0104

17. ATP + Propanoyl-CoA + HCO3- => ADP + Orthophosphate + (S)-Methylmalonyl-CoA, EC 6.4.1.3
   Propanoyl-CoA + ATP + HCO3- + H+ → ADP + Orthophosphate + (S)-Methylmalonyl-CoA  (cytoplasmic)
   Genes: Afer_1346 or Afer_1031 or Afer_0231 or (Afer_1346 and Afer_0730) or (Afer_1346 and Afer_1032) or (Afer_0730 and Afer_0231) or (Afer_1032 and Afer_0231) or (Afer_0730 and Afer_0582) or (Afer_1032 and Afer_0582)

18. ATP + D-Glycerate => ADP + 3-Phospho-D-glycerate, EC 2.7.1.31
   ATP + D-Glycerate → ADP + 3-Phospho-D-glycerate  (cytoplasmic)
   Genes: Afer_0572

19. Glycolaldehyde + NAD+ + H2O => Glycolate + NADH + H+, EC 1.2.1.21
   Glycolaldehyde + NAD+ + H2O → Glycolate + NADH + H+  (cytoplasmic)
   Genes: Afer_0573 or Afer_1378 or Afer_1202

20. Glycolate + Oxygen => Glyoxylate + Hydrogen peroxide, EC 1.1.3.15
   Glycolate + Oxygen → Glyoxylate + Hydrogen peroxide  (cytoplasmic)
   Genes: Afer_2002

21. Glycine + Tetrahydrofolate + NAD+ => 5,10-Methylenetetrahydrofolate + Ammonia + CO2 + NADH + H+, EC 1.4.4.2, 2.1.2.10, 1.8.1.4
   Tetrahydrofolate + Glycine + NAD+ → 5,10-Methylenetetrahydrofolate + Ammonia + CO2 + NADH + H+  (cytoplasmic)
   Genes: Afer_0717 or Afer_1119 or Afer_1118 or Afer_0293 or Afer_0826 or Afer_1120

22. 5,10-Methylenetetrahydrofolate + Glycine + H2O <=> Tetrahydrofolate + L-Serine, EC 2.1.2.1
   5,10-Methylenetetrahydrofolate + Glycine + H2O ⇌ L-Serine + Tetrahydrofolate  (cytoplasmic)
   Genes: Afer_1805

Genes: Afer_1988, Afer_1286, Afer_1149, Afer_1641, Afer_0717, Afer_1119, Afer_1118, Afer_0293, Afer_0826, Afer_1120, Afer_1408, Afer_1835, Afer_0726, Afer_0223, Afer_1791, Afer_0106, Afer_0295, Afer_1967, Afer_0871, Afer_0242, Afer_0243, Afer_0104, Afer_1346, Afer_1031, Afer_0231, Afer_0730, Afer_1032, Afer_0582, Afer_2002, Afer_1805, Afer_0572, Afer_0573, Afer_1378, Afer_1202, Afer_1880